796943.122 (emmamglass/ProbioticsAndWomensHealth): Selenocompound metabolism
Organism: Oribacterium parvum ACB1
8 reactions and 20 genes.
The model file names no subsystems; reactions are grouped by the subsystem or pathway that their identifiers have in BiGG, VMH, KEGG or MetaCyc, so a group may be only a fragment of its pathway.
Identifiers like rpe:RPE_1761 are KEGG genes, often of other species, which seem to stand in for this genome's matching genes.

1. ATP:selenate adenylyltransferase, EC 2.7.7.4
   Selenate + ATP ⇌ PPi + Adenylylselenate  (cytosol)
   Genes: rpe:RPE_1761 or och:CES85_5323 or cad:Curi_c25190 or geo:Geob_1441 or cpat:CLPA_c35200 or bob:GN304_01215 or xau:Xaut_1400 or rpc:RPC_4017 or roa:Pd630_LPD05650 or ckl:CKL_1795

2. Hydrogen selenide:NADP+ oxidoreductase, EC 1.8.1.-, 1.8.1.9
   Selenite + 3 NADPH + 4 H+ ⇌ 3 H2O + 3 NADP + Selenide  (cytosol)
   Genes: txy:Thexy_0250 or gha:NCTC10459_00285 or lua:D4A81_12090 or csci:HDCHBGLK_02785 or mphl:MPHLCCUG_02876

3. Selenide,Water Dikinase, EC 2.7.9.3
   Selenide + H2O + ATP ⇌ Selenophosphate + Phosphate + AMP + H+  (cytosol)
   Genes: csh:Closa_1017

4. Selenocysteine synthase, EC 2.9.1.1
   L-Seryl-tRNA(Sec) + Selenophosphate ⇌ L-Selenocysteinyl-tRNA(Sec) + Phosphate + 2 H+  (cytosol)
   Genes: csci:HDCHBGLK_00553

5. methaneselenol:NADP+ oxidoreductase, EC 1.8.1.9
   Methylselenic acid + 2 NADPH + 3 H+ ⇌ 2 H2O + 2 NADP + Methaneselenol  (cytosol)
   Genes: txy:Thexy_0250 or gha:NCTC10459_00285 or lua:D4A81_12090 or csci:HDCHBGLK_02785 or mphl:MPHLCCUG_02876

6. Selenomethionine methanethiol-lyase (deaminating), EC 4.4.1.1, 4.4.1.11
   Selenomethionine + H2O ⇌ Methaneselenol + NH3 + 2-Oxobutyrate  (cytosol)
   Genes: ksd:KS2013_1226

7. Selenocystathionine L-homocysteine-lyase (deaminating), EC 4.4.1.8
   Selenocystathionine + H2O ⇌ NH3 + Pyruvate + Selenohomocysteine  (cytosol)
   Genes: fpra:CG447_08025

8. 5-methyltetrahydropteroyltri-L-glutamate:L-selenohomocysteine Se-methyltransferase, EC 2.1.1.13, 2.1.1.14
   Selenohomocysteine + 5-Methyltetrahydropteroyltri-L-glutamate ⇌ Tetrahydropteroyltri-L-glutamate + Selenomethionine  (cytosol)
   Genes: bprl:CL2_13150

Genes: rpe:RPE_1761, och:CES85_5323, cad:Curi_c25190, geo:Geob_1441, cpat:CLPA_c35200, bob:GN304_01215, xau:Xaut_1400, rpc:RPC_4017, roa:Pd630_LPD05650, ckl:CKL_1795, csh:Closa_1017, ksd:KS2013_1226, txy:Thexy_0250, gha:NCTC10459_00285, lua:D4A81_12090, csci:HDCHBGLK_02785, mphl:MPHLCCUG_02876, csci:HDCHBGLK_00553, bprl:CL2_13150, fpra:CG447_08025